A KEGG organism pathway
Organism: Rattus norvegicus (rat) (Eukaryotes > Animals > Mammals > Rodents) (part 8 of 15)
Derived from the reference map by orthology, which does not show that the pathway is active here.

Further reactions:
* Retinol <=> Retinal. Retinol + NAD+ <=> Retinal + NADH + H+ (R02124, EC 1.1.1.1, 1.1.1.105). Catalysed by S-(hydroxymethyl)glutathione dehydrogenase / alcohol dehydrogenase: Adh5 (100145871); retinol dehydrogenase / 3alpha-hydroxysteroid dehydrogenase: Dhrs9; retinol dehydrogenase 16: 120093075, Rdh16 (299511), Rdh7 (360420); 17beta-estradiol 17-dehydrogenase / all-trans-retinol dehydrogenase (NAD+) / 3alpha(17beta)-hydroxysteroid dehydrogenase (NAD+): 134479803, Hsd17b6; alcohol dehydrogenase 1/7: Adh7 (171178), Adh1c (24172); alcohol dehydrogenase 6: Adh6 (310903); alcohol dehydrogenase 4: Adh4 (29646); all-trans-retinol dehydrogenase (NAD+): Sdr16c5 (297805); dehydrogenase/reductase SDR family member 7C: Dhrs7c (287411).
* Retinal <=> beta-Carotene. beta-Carotene + Oxygen <=> 2 Retinal (R00032, EC 1.13.11.63). Catalysed by beta-carotene 15,15'-dioxygenase: Bco1 (114106).
* Retinal <=> Retinoate. Retinal + NAD+ + H2O <=> Retinoate + NADH + H+ (R02123, EC 1.2.1.36). Catalysed by retinal dehydrogenase: Aldh1a2 (116676), Aldh1a7 (134484828), Aldh1a1 (24188), Aldh1a3 (266603), Aldh1a7 (29651).
* Retinoate <=> all-trans-4-Hydroxyretinoic acid. Retinoate + [Reduced NADPH---hemoprotein reductase] + Oxygen <=> all-trans-4-Hydroxyretinoic acid + [Oxidized NADPH---hemoprotein reductase] + H2O (R08392, EC 1.14.14.1, 1.14.14.-). Catalysed by cytochrome P450 family 1 subfamily A1: Cyp1a1 (24296); cytochrome P450 family 1 subfamily A2: Cyp1a2; cytochrome P450 family 2 subfamily A: Cyp2a3 (24299), Cyp2a1 (24894), Cyp2a2 (24895); cytochrome P450 family 2 subfamily B: Cyp2b14 (103691072), 103691092, Cyp2b1 (24300), Cyp2b3 (286953), Cyp2b21 (292728), Cyp2b12 (29295), Cyp2b2 (361523), Cyp2b15 (685222); cytochrome P450 family 2 subfamily C: Cyp2c55 (100361492), Cyp2c7l1 (100361547), 100911718, Cyp2c66 (100912265), Cyp2c6v1l1 (120093077), 120098584, 134483996, 134484003, 134485234, Cyp2c22 (171518), Cyp2c13 (171521), Cyp2c12 (25011), Cyp2c11 (29277), Cyp2c7 (29298), Cyp2c6 (293989), Cyp2c24 (499353), Cyp2c23 (83790); cytochrome P450 family 2 subfamily S1: Cyp2s1 (308445); cytochrome P450 family 2 subfamily W1: Cyp2w1 (288517); cytochrome P450 family 3 subfamily A: Cyp3a62 (170509), Cyp3a9 (171352), Cyp3a18 (252931), Cyp3a23-3a1 (25642), Cyp3a2 (266682), Cyp3a71-ps (690383); cytochrome P450 family 26 subfamily A: Cyp26a1 (154985); cytochrome P450 family 26 subfamily B: Cyp26b1 (312495); cytochrome P450 family 26 subfamily C: Cyp26c1 (308190).
* Retinal <=> Retinoate. Retinal + Oxygen + H2O <=> Retinoate + Hydrogen peroxide (R02125, EC 1.2.3.1). Catalysed by aldehyde oxidase: Aox2 (316421), Aox4 (316424), Aox3 (493909), Aox1 (54349).
* Links Retinol and Retinyl ester. Acyl-CoA + Retinol <=> CoA + Retinyl ester (R02366, EC 2.3.1.76). Catalysed by diacylglycerol O-acyltransferase 1: Dgat1; diacylglycerol O-acyltransferase 2-like protein 4: Awat2.
* Links Retinyl ester and 11-cis-Retinol. Retinyl ester + H2O <=> 11-cis-Retinol + Fatty acid (R08388, EC 3.1.1.64). Catalysed by retinoid isomerohydrolase / lutein isomerase: Rpe65 (89826).
* 11-cis-Retinol <=> 11-cis-Retinyl palmitate. Palmitoyl-CoA + 11-cis-Retinol <=> CoA + 11-cis-Retinyl palmitate (R08381, EC 2.3.1.76). Catalysed by diacylglycerol O-acyltransferase 1: Dgat1.
* 11-cis-Retinol <=> 11-cis-Retinyl palmitate. Palmitoylphosphatidylcholine + 11-cis-Retinol <=> 11-cis-Retinyl palmitate + 2-Acyl-sn-glycero-3-phosphocholine (R08389, EC 2.3.1.135). Catalysed by phosphatidylcholine-retinol O-acyltransferase: Lrat (64047).
* Retinol <=> Retinal. Retinol + NADP+ <=> Retinal + NADPH + H+ (R08379, EC 1.1.1.300, 1.1.1.-). Catalysed by short-chain dehydrogenase/reductase 3: Dhrs3 (313689); dehydrogenase/reductase SDR family member 4: Dhrs4 (266686); retinol dehydrogenase 8: Rdh8 (690953); retinol dehydrogenase 10: Rdh10 (353252); retinol dehydrogenase 11: Rdh11 (362757); retinol dehydrogenase 12: Rdh12 (314264); retinol dehydrogenase 13: Rdh13 (361504).
* Links Retinol and Retinyl ester. Phosphatidylcholine + Retinol <=> 2-Acyl-sn-glycero-3-phosphocholine + Retinyl ester (R08387, EC 2.3.1.135). Catalysed by phosphatidylcholine-retinol O-acyltransferase: Lrat.
* CoA <=> Acyl-carrier protein. CoA + Apo-[acyl-carrier protein] <=> Adenosine 3',5'-bisphosphate + Acyl-carrier protein (R01625, EC 2.7.8.-). Catalysed by 4'-phosphopantetheinyl transferase: Aasdhppt (300328).
* Pantetheine 4'-phosphate <=> Dephospho-CoA. Dephospho-CoA + H2O <=> Pantetheine 4'-phosphate + AMP (R03036, EC 3.6.1.9). Catalysed by ectonucleotide pyrophosphatase/phosphodiesterase family member 1/3: Enpp3 (54410), Enpp1 (85496).
* Acetyl-CoA <=> Malonyl-CoA. Malonyl-CoA <=> Acetyl-CoA + CO2 (R00233, EC 4.1.1.9). Catalysed by malonyl-CoA decarboxylase: Mlycd (85239).
* Malonyl-CoA <=> Very-long-chain 3-oxoacyl-CoA. Very-long-chain acyl-CoA + Malonyl-CoA <=> Very-long-chain 3-oxoacyl-CoA + CO2 + CoA (R10825, EC 2.3.1.199). Catalysed by elongation of very long chain fatty acids protein 6: Elovl6; elongation of very long chain fatty acids protein 2: Elovl2 (498728); elongation of very long chain fatty acids protein 5: Elovl5 (171400); elongation of very long chain fatty acids protein 1: Elovl1 (679532); elongation of very long chain fatty acids protein 3: Elovl3 (309449); elongation of very long chain fatty acids protein 4: Elovl4 (315851); elongation of very long chain fatty acids protein 7: Elovl7 (361895).
* Acetoacetyl-CoA <=> Acetoacetate. Succinyl-CoA + Acetoacetate <=> Succinate + Acetoacetyl-CoA (R00410, EC 2.8.3.5). Catalysed by 3-oxoacid CoA-transferase: Oxct2a (100361036), Oxct2b (366463), Oxct1 (690163).
* Acetoacetyl-CoA <=> Acetoacetate. ATP + Acetoacetate + CoA <=> AMP + Diphosphate + Acetoacetyl-CoA (R01357, EC 6.2.1.16). Catalysed by acetoacetyl-CoA synthetase: Aacs (65984).
* Cholesterol <=> Cholesterol sulfate. Cholesterol + Sulfate <=> Cholesterol sulfate + H2O (R08941, EC 3.1.6.2). Catalysed by steryl-sulfatase: Sts (24800).
* Cholesterol <=> Cholesterol sulfate. Cholesterol + 3'-Phosphoadenylyl sulfate <=> Cholesterol sulfate + Adenosine 3',5'-bisphosphate (R08977, EC 2.8.2.2). Catalysed by alcohol sulfotransferase: Sult2b1 (292915).
* 3alpha,7alpha-Dihydroxy-5beta-cholestane <=> 3alpha,7alpha,12alpha-Trihydroxy-5beta-cholestane. 3alpha,7alpha-Dihydroxy-5beta-cholestane + [Reduced NADPH---hemoprotein reductase] + Oxygen <=> 3alpha,7alpha,12alpha-Trihydroxy-5beta-cholestane + [Oxidized NADPH---hemoprotein reductase] + H2O (R07204, EC 1.14.14.139). Catalysed by sterol 12-alpha-hydroxylase: Cyp8b1.
* Chenodeoxycholoyl-CoA <=> Chenodeoxycholate. Chenodeoxycholoyl-CoA + AMP + Diphosphate <=> Chenodeoxycholate + CoA + ATP (R08743, EC 6.2.1.7). Catalysed by solute carrier family 27 (fatty acid transporter), member 5: Slc27a5.
* Episterol <=> 5,7,24(28)-Ergostatrienol. Episterol + 2 Ferrocytochrome b5 + Oxygen + 2 H+ <=> 5,7,24(28)-Ergostatrienol + 2 Ferricytochrome b5 + 2 H2O (R07505). Catalysed by Delta7-sterol 5-desaturase: Sc5d.
* 24-Methylenecholesterol <=> 24-epi-Campesterol. 24-Methylenecholesterol + NADPH + H+ <=> 24-epi-Campesterol + NADP+ (R11096, EC 1.3.1.-). Catalysed by Delta24-sterol reductase: Dhcr24.
* beta-Alanine <=> beta-Alanyl-L-lysine. ATP + L-Lysine + beta-Alanine <=> ADP + Orthophosphate + beta-Alanyl-L-lysine (R00910, EC 6.3.2.11). Catalysed by carnosine synthase: Carns1 (309150).
* beta-Alanine <=> Carnosine. ATP + L-Histidine + beta-Alanine <=> ADP + Orthophosphate + Carnosine (R01164, EC 6.3.2.11). Catalysed by carnosine synthase: Carns1.
* Carnosine <=> beta-Alanyl-N(pi)-methyl-L-histidine. S-Adenosyl-L-methionine + Carnosine <=> S-Adenosyl-L-homocysteine + beta-Alanyl-N(pi)-methyl-L-histidine (R02144, EC 2.1.1.22). Catalysed by carnosine N-methyltransferase: Carnmt1 (293871).
* beta-Alanine <=> Carnosine. Carnosine + H2O <=> beta-Alanine + L-Histidine (R01166, EC 3.4.13.18, 3.4.13.20). Catalysed by beta-Ala-His dipeptidase: Cndp1 (307212); cytosolic nonspecific dipeptidase: Cndp2 (291394).
* beta-Alanine + N(pi)-Methyl-L-histidine <=> beta-Alanyl-N(pi)-methyl-L-histidine. ATP + N(pi)-Methyl-L-histidine + beta-Alanine <=> ADP + Orthophosphate + beta-Alanyl-N(pi)-methyl-L-histidine (R03286, EC 6.3.2.11). Catalysed by carnosine synthase: Carns1.
* beta-Alanine + N(pi)-Methyl-L-histidine <=> beta-Alanyl-N(pi)-methyl-L-histidine. beta-Alanyl-N(pi)-methyl-L-histidine + H2O <=> beta-Alanine + N(pi)-Methyl-L-histidine (R03288, EC 3.4.13.20). Catalysed by beta-Ala-His dipeptidase: Cndp1.
* 3-Oxopropanoate <=> beta-Alanine. beta-Alanine + 2-Oxoglutarate <=> 3-Oxopropanoate + L-Glutamate (R00908, EC 2.6.1.19). Catalysed by 4-aminobutyrate aminotransferase / (S)-3-amino-2-methylpropionate transaminase: Abat.
* Propanoyl-CoA <=> (S)-Methylmalonyl-CoA. (S)-Methylmalonyl-CoA <=> Propanoyl-CoA + CO2 (R00923, EC 4.1.1.-). Catalysed by ethylmalonyl-CoA/methylmalonyl-CoA decarboxylase: Echdc1 (361465).
* Methylmalonate <=> (R)-Methylmalonyl-CoA. Methylmalonate + CoA + ATP <=> (R)-Methylmalonyl-CoA + AMP + Diphosphate (R03383, EC 6.2.1.-). Catalysed by malonyl-CoA/methylmalonyl-CoA synthetase: Acsf3 (498962).
* Propanoyl-CoA <=> 2-Methylacetoacetyl-CoA. Propanoyl-CoA + Acetyl-CoA <=> CoA + 2-Methylacetoacetyl-CoA (R00927, EC 2.3.1.16). Catalysed by acetyl-CoA acyltransferase 2: Acaa2; acetyl-CoA acyltransferase: Hadhb; acetyl-CoA acyltransferase 1: Acaa1a, Acaa1b.
* Propanoyl-CoA <=> Enzyme N6-(S-propyldihydrolipoyl)lysine. Propanoyl-CoA + Enzyme N6-(dihydrolipoyl)lysine <=> CoA + Enzyme N6-(S-propyldihydrolipoyl)lysine (R10998, EC 2.3.1.168). Catalysed by 2-oxoisovalerate dehydrogenase E2 component (dihydrolipoyl transacylase): Dbt.
* 2,5-Dichloro-4-oxohex-2-enedioate <=> 2,5-Dichloro-carboxymethylenebut-2-en-4-olide. 2,5-Dichloro-carboxymethylenebut-2-en-4-olide + H2O <=> 2,5-Dichloro-4-oxohex-2-enedioate (R06835, EC 3.1.1.45). Catalysed by carboxymethylenebutenolidase: Cmbl (310201).
* L-Glutamate <=> L-Glutamine. L-Glutamine + H2O <=> L-Glutamate + Ammonia (R00256, EC 3.5.1.2, 6.3.5.5). Catalysed by glutaminase: Gls2 (192268), Gls (24398); carbamoyl-phosphate synthase / aspartate carbamoyltransferase / dihydroorotase: Cad.
* 2-Oxoglutaramate <=> 2-Oxoglutarate. 2-Oxoglutaramate + H2O <=> 2-Oxoglutarate + Ammonia (R00269, EC 3.5.1.3). Catalysed by omega-amidase: Nit2 (288174).
* L-Glutamate <=> (S)-1-Pyrroline-5-carboxylate. (S)-1-Pyrroline-5-carboxylate + NAD+ + 2 H2O <=> L-Glutamate + NADH + H+ (R00707, EC 1.2.1.88). Catalysed by 1-pyrroline-5-carboxylate dehydrogenase: Aldh4a1.
* 2-Oxoglutarate <=> L-Glutamate. L-Glutamate + NAD+ + H2O <=> 2-Oxoglutarate + Ammonia + NADH + H+ (R00243, EC 1.4.1.3). Catalysed by glutamate dehydrogenase (NAD(P)+): Glud1.
* Glycine + 2-Oxoglutarate <=> Glyoxylate + L-Glutamate. Glycine + H2O + Oxygen <=> Glyoxylate + Ammonia + Hydrogen peroxide (R00366, EC 1.4.3.3). Catalysed by D-amino-acid oxidase: Dao (114027).
* Glyoxylate <=> Glycolate. Glycolate + NADP+ <=> Glyoxylate + NADPH + H+ (R00465, EC 1.1.1.79). Catalysed by glyoxylate/hydroxypyruvate reductase: Grhpr.
* Glyoxylate <=> (4R)-4-Hydroxy-2-oxoglutarate. (4R)-4-Hydroxy-2-oxoglutarate <=> Pyruvate + Glyoxylate (R00471, EC 4.1.3.16). Catalysed by 4-hydroxy-2-oxoglutarate aldolase: Hoga1 (293949).
* (4R)-4-Hydroxy-2-oxoglutarate <=> L-erythro-4-Hydroxyglutamate. L-erythro-4-Hydroxyglutamate + 2-Oxoglutarate <=> (4R)-4-Hydroxy-2-oxoglutarate + L-Glutamate (R05052, EC 2.6.1.1). Catalysed by aspartate aminotransferase, cytoplasmic: Got1, Got1l1; aspartate aminotransferase, mitochondrial: Got2.
* L-erythro-4-Hydroxyglutamate <=> L-1-Pyrroline-3-hydroxy-5-carboxylate. L-1-Pyrroline-3-hydroxy-5-carboxylate + NAD+ + 2 H2O <=> L-erythro-4-Hydroxyglutamate + NADH + H+ (R04444, EC 1.2.1.88). Catalysed by 1-pyrroline-5-carboxylate dehydrogenase: Aldh4a1.
* L-erythro-4-Hydroxyglutamate <=> L-1-Pyrroline-3-hydroxy-5-carboxylate. L-1-Pyrroline-3-hydroxy-5-carboxylate + NADP+ + 2 H2O <=> L-erythro-4-Hydroxyglutamate + NADPH + H+ (R04445, EC 1.2.1.88). Catalysed by 1-pyrroline-5-carboxylate dehydrogenase: Aldh4a1.
* L-erythro-4-Hydroxyglutamate <=> L-4-Hydroxyglutamate semialdehyde. L-erythro-4-Hydroxyglutamate + NADH + H+ <=> L-4-Hydroxyglutamate semialdehyde + NAD+ + H2O (R05051, EC 1.2.1.88). Catalysed by 1-pyrroline-5-carboxylate dehydrogenase: Aldh4a1.
* L-Serine + Glyoxylate <=> Glycine + Hydroxypyruvate. L-Serine + Pyruvate <=> Hydroxypyruvate + L-Alanine (R00585, EC 2.6.1.51). Catalysed by alanine-glyoxylate transaminase / serine-glyoxylate transaminase / serine-pyruvate transaminase: Agxt.
* Pyridoxine <=> Pyridoxine phosphate. ATP + Pyridoxine <=> ADP + Pyridoxine phosphate (R01909, EC 2.7.1.35). Catalysed by pyridoxine kinase: Pdxkl1 (361819), Pdxk (83578).
* Pyridoxine <=> Pyridoxine phosphate. Pyridoxine + Orthophosphate <=> Pyridoxine phosphate + H2O (R01911, EC 3.1.3.74). Catalysed by pyridoxal phosphatase: Pdxp (727679); pyridoxal phosphate phosphatase PHOSPHO2: Phospho2 (295663).
* Hydroxypyruvate <=> 2-Hydroxy-3-oxopropanoate (R01394, EC 5.3.1.22). Catalysed by hydroxypyruvate isomerase: Hyi (500536).
* Glycine <=> L-2-Amino-3-oxobutanoic acid. Acetyl-CoA + Glycine <=> CoA + L-2-Amino-3-oxobutanoic acid (R00371, EC 2.3.1.29). Catalysed by glycine C-acetyltransferase: Gcat (366959).
* Glycine <=> L-Threonine. L-Threonine <=> Glycine + Acetaldehyde (R00751, EC 4.1.2.48). Catalysed by threonine aldolase: Tha1 (688286).
* L-Threonine <=> L-2-Amino-3-oxobutanoic acid. L-Threonine + NAD+ <=> L-2-Amino-3-oxobutanoic acid + NADH + H+ (R01465, EC 1.1.1.103). Catalysed by threonine 3-dehydrogenase: Tdh (290315).
* L-Aspartate <=> N-Acetyl-L-aspartate. Acetyl-CoA + L-Aspartate <=> CoA + N-Acetyl-L-aspartate (R00487, EC 2.3.1.17). Catalysed by aspartate N-acetyltransferase: Nat8l (289727).
* L-Aspartate <=> N-Acetyl-L-aspartate. N-Acetyl-L-aspartate + H2O <=> Acetate + L-Aspartate (R00488, EC 3.5.1.15). Catalysed by aspartoacylase: Aspa (79251).
* D-Aspartate <=> Oxaloacetate. D-Aspartate + H2O + Oxygen <=> Oxaloacetate + Ammonia + Hydrogen peroxide (R00359, EC 1.4.3.1). Catalysed by D-aspartate oxidase: Ddo (685325).
* Acetate <=> Acetyl-CoA. Acetyl-CoA + H2O <=> CoA + Acetate (R00227, EC 3.1.2.1). Catalysed by acetyl-CoA hydrolase: Acot12 (170570).
* Acetate <=> Acetyl adenylate. ATP + Acetate <=> Diphosphate + Acetyl adenylate (R00316, EC 6.2.1.1). Catalysed by acetyl-CoA synthetase: Acss1, Acss2.
* Acetyl adenylate <=> Acetyl-CoA. Acetyl adenylate + CoA <=> AMP + Acetyl-CoA (R00236, EC 6.2.1.1). Catalysed by acetyl-CoA synthetase: Acss1, Acss2.
* Acetaldehyde <=> Acetate. Acetaldehyde + NAD+ + H2O <=> Acetate + NADH + H+ (R00710, EC 1.2.1.3). Catalysed by aldehyde dehydrogenase (NAD+): Aldh2, Aldh1b1, Aldh3a2; aldehyde dehydrogenase family 9 member A1: Aldh9a1; aldehyde dehydrogenase family 7 member A1: Aldh7a1.
* Acetaldehyde <=> Acetate. Acetaldehyde + NADP+ + H2O <=> Acetate + NADPH + H+ (R00711, EC 1.2.1.5). Catalysed by aldehyde dehydrogenase (NAD(P)+): Aldh3b2-ps1, Aldh3b2l1, Aldh3b3l-ps1, Aldh3a1, Aldh3b1, Aldh3b3, Aldh3b2.
* Pyruvate <=> (R)-Lactate. (R)-Lactate + 2 Ferricytochrome c <=> Pyruvate + 2 Ferrocytochrome c + 2 H+ (R00197, EC 1.1.2.4). Catalysed by D-lactate dehydrogenase (cytochrome): Ldhd (307858).
* Acetyl phosphate <=> Acetate. Acetyl phosphate + H2O <=> Acetate + Orthophosphate (R00317, EC 3.6.1.7). Catalysed by acylphosphatase: Acyp1 (299203), Acyp2 (364224).
* Pyruvate <=> Acetyl-CoA. Pyruvate + CoA + NAD+ <=> Acetyl-CoA + CO2 + NADH + H+ (R00209, EC 1.2.1.104). Catalysed by pyruvate dehydrogenase E1 component subunit alpha: Pdha2 (117098), Pdha1 (29554); pyruvate dehydrogenase E1 component subunit beta: Pdhb (289950); dihydrolipoyl dehydrogenase: Dld; pyruvate dehydrogenase E2 component (dihydrolipoyllysine-residue acetyltransferase): Dlat (81654).
* Pyruvate <=> (S)-Lactate. (S)-Lactate + NAD+ <=> Pyruvate + NADH + H+ (R00703, EC 1.1.1.27). Catalysed by L-lactate dehydrogenase: Ldha (24533), Ldhb (24534), Ldhc (29634), Ldhal6b (369018), Ldhal1 (500965).
* Pyruvate <=> L-Cysteine. L-Cysteine + H2O <=> Hydrogen sulfide + Pyruvate + Ammonia (R00782, EC 4.4.1.1, 4.4.1.13). Catalysed by kynurenine---oxoglutarate transaminase / cysteine-S-conjugate beta-lyase / glutamine---phenylpyruvate transaminase: Kyat1, Kyat3; cystathionine gamma-lyase: Cth.
* L-Cystine <=> Thiocysteine. L-Cystine + H2O <=> Pyruvate + Ammonia + Thiocysteine (R02408, EC 4.4.1.1, 4.4.1.13). Catalysed by kynurenine---oxoglutarate transaminase / cysteine-S-conjugate beta-lyase / glutamine---phenylpyruvate transaminase: Kyat1, Kyat3; cystathionine gamma-lyase: Cth.
* L-Cysteate <=> 3-Sulfopyruvate. L-Cysteate + 2-Oxoglutarate <=> 3-Sulfopyruvate + L-Glutamate (R02433, EC 2.6.1.1). Catalysed by aspartate aminotransferase, cytoplasmic: Got1, Got1l1; aspartate aminotransferase, mitochondrial: Got2.
* Pyruvate <=> Mercaptopyruvate. Mercaptopyruvate + Thioredoxin <=> Hydrogen sulfide + Pyruvate + Thioredoxin disulfide (R03105, EC 2.8.1.2). Catalysed by thiosulfate/3-mercaptopyruvate sulfurtransferase: Mpst (192172), Tst (25274).
* Mercaptopyruvate <=> L-Cysteine. L-Cysteine + 2-Oxoglutarate <=> Mercaptopyruvate + L-Glutamate (R00895, EC 2.6.1.3). Catalysed by cysteine transaminase: Cisd1 (294362).
* 3-Sulfinylpyruvate <=> 3-Sulfino-L-alanine. 3-Sulfino-L-alanine + 2-Oxoglutarate <=> 3-Sulfinylpyruvate + L-Glutamate (R02619, EC 2.6.1.1). Catalysed by aspartate aminotransferase, cytoplasmic: Got1, Got1l1; aspartate aminotransferase, mitochondrial: Got2.
* 3-Sulfino-L-alanine <=> L-Cysteine. L-Cysteine + Oxygen <=> 3-Sulfino-L-alanine (R00893, EC 1.13.11.20). Catalysed by cysteine dioxygenase: Cdo1 (81718).
* L-Cysteine + [Enzyme]-cysteine <=> [Enzyme]-S-sulfanylcysteine. [Enzyme]-cysteine + L-Cysteine <=> [Enzyme]-S-sulfanylcysteine + L-Alanine (R07460, EC 2.8.1.7). Catalysed by cysteine desulfurase: Nfs1 (84594).
* 3-Sulfino-L-alanine <=> Hypotaurine. 3-Sulfino-L-alanine <=> Hypotaurine + CO2 (R02466, EC 4.1.1.15, 4.1.1.29). Catalysed by glutamate decarboxylase: Gad1, Gad2; sulfinoalanine decarboxylase / aspartate 1-decarboxylase: Gadl1, Csad.
* Taurine <=> L-Cysteate. L-Cysteate <=> Taurine + CO2 (R01682, EC 4.1.1.15, 4.1.1.29). Catalysed by glutamate decarboxylase: Gad1, Gad2; sulfinoalanine decarboxylase / aspartate 1-decarboxylase: Gadl1, Csad.
* Hypotaurine <=> Taurine. Hypotaurine + NADPH + H+ + Oxygen <=> Taurine + NADP+ + H2O (R12959, EC 1.8.1.-). Catalysed by dimethylaniline monooxygenase (N-oxide forming) / hypotaurine monooxygenase: Fmo2 (246245), Fmo4 (246247), Fmo5 (246248), Fmo1 (25256), Fmo13 (289193), Fmo6 (304922), Fmol (685351), Fmo9 (685365), Fmo3 (84493).
* Mercaptopyruvate <=> L-Cysteine. L-Cysteine + 2-Oxoglutarate <=> Mercaptopyruvate + Glutamate (R00896, EC 2.6.1.1). Catalysed by aspartate aminotransferase, cytoplasmic: Got1, Got1l1; aspartate aminotransferase, mitochondrial: Got2.
* Phosphoenolpyruvate <=> Pyruvate. Nucleoside triphosphate + Pyruvate <=> NDP + Phosphoenolpyruvate (R02320, EC 2.7.1.40). Catalysed by pyruvate kinase: Pkml1, Pkm-ps20, Pkm; pyruvate kinase isozymes R/L: Pklr.
* Oxaloacetate <=> L-Aspartate. L-Aspartate + H2O + Oxygen <=> Oxaloacetate + Ammonia + Hydrogen peroxide (R00357, EC 1.4.3.2). Catalysed by L-amino-acid oxidase: Il4i1, 4930438A08Rikl, Lao1.
* 2-Oxoglutarate <=> Succinyl-CoA. 2-Oxoglutarate + CoA + NAD+ <=> Succinyl-CoA + CO2 + NADH + H+ (R08549, EC 1.2.1.105). Catalysed by 2-oxoglutarate dehydrogenase E1 component: Ogdhl, Ogdh; dihydrolipoyl dehydrogenase: Dld; 2-oxoglutarate dehydrogenase E2 component (dihydrolipoamide succinyltransferase): Dlst.
* D-Glutamate <=> D-Glutamine. D-Glutamine + H2O <=> D-Glutamate + Ammonia (R01579, EC 3.5.1.2). Catalysed by glutaminase: Gls2, Gls.
* D-Glutamate <=> 5-Oxo-D-proline. D-Glutamate <=> 5-Oxo-D-proline + H2O (R01583, EC 4.2.1.48). Catalysed by D-glutamate cyclase: Dglucy (362769).
* trans,trans-Farnesyl diphosphate <=> Squalene. 2 trans,trans-Farnesyl diphosphate + NADPH + H+ <=> Squalene + 2 Diphosphate + NADP+ (R06223, EC 2.5.1.21). Catalysed by farnesyl-diphosphate farnesyltransferase: Fdft1.
* Lanosterol <=> 4,4-Dimethyl-5alpha-cholesta-8,14,24-trien-3beta-ol. Lanosterol + 6 Reduced ferredoxin + 6 H+ + 3 Oxygen <=> 4,4-Dimethyl-5alpha-cholesta-8,14,24-trien-3beta-ol + Formate + 6 Oxidized ferredoxin + 4 H2O (R12323, EC 1.14.15.36). Catalysed by sterol 14alpha-demethylase: Cyp51.
* Zymosterol <=> 5alpha-Cholesta-7,24-dien-3beta-ol (R04804, EC 5.3.3.5). Catalysed by cholestenol Delta-isomerase: Ebp.
* Desmosterol <=> Cholesterol. Cholesterol + NADP+ <=> Desmosterol + H+ + NADPH (R01457, EC 1.3.1.72). Catalysed by Delta24-sterol reductase: Dhcr24.
* 7-Dehydrodesmosterol <=> 7-Dehydrocholesterol. 7-Dehydrodesmosterol + NADPH + H+ <=> 7-Dehydrocholesterol + NADP+ (R07507, EC 1.3.1.72). Catalysed by Delta24-sterol reductase: Dhcr24.
* Lathosterol <=> 5alpha-Cholesta-7,24-dien-3beta-ol. Lathosterol + NADP+ <=> 5alpha-Cholesta-7,24-dien-3beta-ol + NADPH + H+ (R05703, EC 1.3.1.72). Catalysed by Delta24-sterol reductase: Dhcr24.
* 2-Methylpropanoyl-CoA <=> 2-Methylprop-2-enoyl-CoA. 2-Methylpropanoyl-CoA + Acceptor <=> 2-Methylprop-2-enoyl-CoA + Reduced acceptor (R02661, EC 1.3.8.1, 1.3.8.5, 1.3.8.7, 1.3.99.-). Catalysed by butyryl-CoA dehydrogenase: Acads; acyl-CoA dehydrogenase: Acadm; short-chain 2-methylacyl-CoA dehydrogenase: Acadsb; isobutyryl-CoA dehydrogenase: Acad8 (367196).
* 2-Methylprop-2-enoyl-CoA <=> (S)-3-Hydroxyisobutyryl-CoA. 2-Methylprop-2-enoyl-CoA + H2O <=> (S)-3-Hydroxyisobutyryl-CoA (R04224, EC 4.2.1.17). Catalysed by enoyl-CoA hydratase: Echs1; enoyl-CoA hydratase / 3-hydroxyacyl-CoA dehydrogenase / 3,2-trans-enoyl-CoA isomerase: Ehhadh; enoyl-CoA hydratase / long-chain 3-hydroxyacyl-CoA dehydrogenase: Hadha.
* (S)-3-Hydroxyisobutyryl-CoA <=> (S)-3-Hydroxyisobutyrate. (S)-3-Hydroxyisobutyryl-CoA + H2O <=> CoA + (S)-3-Hydroxyisobutyrate (R05064, EC 3.1.2.4). Catalysed by 3-hydroxyisobutyryl-CoA hydrolase: Hibch.
* (S)-3-Hydroxyisobutyrate <=> (S)-Methylmalonate semialdehyde. (S)-3-Hydroxyisobutyrate + NAD+ <=> (S)-Methylmalonate semialdehyde + NADH + H+ (R05066, EC 1.1.1.31). Catalysed by 3-hydroxyisobutyrate dehydrogenase: Hibadh (63938).
* (S)-Methylmalonate semialdehyde <=> Propanoyl-CoA. (S)-Methylmalonate semialdehyde + CoA + NAD+ <=> Propanoyl-CoA + CO2 + NADH + H+ (R00935, EC 1.2.1.27). Catalysed by malonate-semialdehyde dehydrogenase (acetylating) / methylmalonate-semialdehyde dehydrogenase: Aldh6a1.
* (S)-Methylmalonate semialdehyde <=> Methylmalonate. (S)-Methylmalonate semialdehyde + NAD+ + H2O <=> Methylmalonate + NADH + H+ (R03869, EC 1.2.1.3). Catalysed by aldehyde dehydrogenase (NAD+): Aldh2, Aldh1b1, Aldh3a2; aldehyde dehydrogenase family 9 member A1: Aldh9a1; aldehyde dehydrogenase family 7 member A1: Aldh7a1.
* (S)-Methylmalonate semialdehyde <=> Methylmalonate. Methylmalonate + Hydrogen peroxide <=> (S)-Methylmalonate semialdehyde + Oxygen + H2O (R03871, EC 1.2.3.1). Catalysed by aldehyde oxidase: Aox2, Aox4, Aox3, Aox1.
* (S)-Methylmalonate semialdehyde <=> L-3-Aminoisobutanoate. L-3-Aminoisobutanoate + 2-Oxoglutarate <=> (S)-Methylmalonate semialdehyde + L-Glutamate (R04188, EC 2.6.1.22). Catalysed by 4-aminobutyrate aminotransferase / (S)-3-amino-2-methylpropionate transaminase: Abat.
* 2-Methylpropanoyl-CoA <=> [Dihydrolipoyllysine-residue (2-methylpropanoyl)transferase] S-(2-methylpropanoyl)dihydrolipoyllysine. 2-Methylpropanoyl-CoA + Enzyme N6-(dihydrolipoyl)lysine <=> CoA + [Dihydrolipoyllysine-residue (2-methylpropanoyl)transferase] S-(2-methylpropanoyl)dihydrolipoyllysine (R02662, EC 2.3.1.168). Catalysed by 2-oxoisovalerate dehydrogenase E2 component (dihydrolipoyl transacylase): Dbt.
* (9Z,12Z,15Z)-Octadecatrienoic acid <=> Phosphatidylcholine. Phosphatidylcholine + H2O <=> 1-Acyl-sn-glycero-3-phosphocholine + (9Z,12Z,15Z)-Octadecatrienoic acid (R07859, EC 3.1.1.4). Catalysed by secretory phospholipase A2: Pla2g3 (289733), Pla2g5 (29354), Pla2g10 (29359), Pla2g2c (29387), Pla2g1b (29526), Pla2g2a (29692), Pla2g2d (298579), Pla2g2e (298581), Pla2g12a (362039), Pla2g12b (367415), Pla2g2f (690388); phospholipase B1, membrane-associated: Plb1 (192259); cytosolic phospholipase A2: Pla2g4a (24653), Pla2g4e (296091), Pla2g4b (311341), Pla2g4c (691810), Pla2g4d (691905), Pla2g4f (691907); calcium-independent phospholipase A2: Pla2g6 (360426); HRAS-like suppressor 3: Plaat3 (24913).
* Phosphatidylcholine <=> Phosphatidate. Phosphatidylcholine + H2O <=> Phosphatidate + Choline (R01310, EC 3.1.4.4). Catalysed by phospholipase D1/2: Pld1 (25096), Pld2 (25097); phospholipase D3/4: Pld3 (361527), Pld4 (362792).
* Phosphatidylcholine <=> Phosphatidylserine. Phosphatidylcholine + L-Serine <=> Phosphatidylserine + Choline (R07377). Catalysed by phosphatidylserine synthase 1: Ptdss1 (314553).
* (9Z,12Z,15Z)-Octadecatrienoic acid <=> Phosphatidylcholine. Phosphatidylcholine + H2O <=> 2-Acyl-sn-glycero-3-phosphocholine + (9Z,12Z,15Z)-Octadecatrienoic acid (R07860, EC 3.1.1.32). Catalysed by HRAS-like suppressor 3: Plaat3.
* Phenylpyruvate <=> 2-Hydroxyphenylacetate. Phenylpyruvate + Oxygen <=> 2-Hydroxyphenylacetate + CO2 (R01372, EC 1.13.11.27). Catalysed by 4-hydroxyphenylpyruvate dioxygenase: Hpd.
* Phenylpyruvate <=> 2-Hydroxy-3-phenylpropenoate (R01378, EC 5.3.2.1). Catalysed by phenylpyruvate tautomerase: Mifl1 (103692026), Mifl4 (287782), Mifl3 (366675), Mifl2 (679748), Mif (81683).
* L-Phenylalanine <=> Phenylpyruvate. L-Phenylalanine + H2O + Oxygen <=> Phenylpyruvate + Ammonia + Hydrogen peroxide (R00689, EC 1.4.3.2). Catalysed by L-amino-acid oxidase: Il4i1, 4930438A08Rikl, Lao1.
* Phenylacetic acid <=> Phenylacetaldehyde. Phenylacetaldehyde + NAD+ + H2O <=> Phenylacetic acid + NADH + H+ (R02536, EC 1.2.1.5). Catalysed by aldehyde dehydrogenase (NAD(P)+): Aldh3b2-ps1, Aldh3b2l1, Aldh3b3l-ps1, Aldh3a1, Aldh3b1, Aldh3b3, Aldh3b2.
* Phenylacetic acid <=> Phenylacetaldehyde. Phenylacetaldehyde + NADP+ + H2O <=> Phenylacetic acid + NADPH + H+ (R02537, EC 1.2.1.5). Catalysed by aldehyde dehydrogenase (NAD(P)+): Aldh3b2-ps1, Aldh3b2l1, Aldh3b3l-ps1, Aldh3a1, Aldh3b1, Aldh3b3, Aldh3b2.
* 3-Fumarylpyruvate <=> Fumarate + Pyruvate. 3-Fumarylpyruvate + H2O <=> Fumarate + Pyruvate (R01085, EC 3.7.1.5). Catalysed by acylpyruvate hydrolase: Fahd1 (302980).
* Gentisate aldehyde <=> 2,5-Dihydroxybenzoate. 2,5-Dihydroxybenzoate + Hydrogen peroxide <=> Gentisate aldehyde + Oxygen + H2O (R02657, EC 1.2.3.1). Catalysed by aldehyde oxidase: Aox2, Aox4, Aox3, Aox1.
* L-Phenylalanine <=> Phenethylamine. L-Phenylalanine <=> Phenethylamine + CO2 (R00699, EC 4.1.1.28). Catalysed by aromatic-L-amino-acid/L-tryptophan decarboxylase: Ddc.
* L-Phenylalanine <=> L-Tyrosine. Tetrahydrobiopterin + L-Phenylalanine + Oxygen <=> Dihydrobiopterin + L-Tyrosine + H2O (R01795, EC 1.14.16.1). Catalysed by phenylalanine-4-hydroxylase: Pah (24616).
* L-Tyrosine + 3,4-Dihydroxy-L-phenylalanine <=> Dopaquinone. 3,4-Dihydroxy-L-phenylalanine + L-Tyrosine + Oxygen <=> Dopaquinone + 3,4-Dihydroxy-L-phenylalanine + H2O (R02078, EC 1.14.18.1). Catalysed by tyrosinase: Tyr.
* 3-(4-Hydroxyphenyl)pyruvate <=> 2-Hydroxy-3-(4-hydroxyphenyl)propenoate (R03342, EC 5.3.2.1). Catalysed by phenylpyruvate tautomerase: Mifl1, Mifl4, Mifl3, Mifl2, Mif.

The pathway described above: Metabolic pathways - Rattus norvegicus (rat)
KEGG pathway rno01100
